D-Arginine and D-ornithine metabolism in Listeria monocytogenes FSL R2-561
Subsystem of Path2Models BMID000000142416, a genome-scale metabolic model of Listeria monocytogenes FSL R2-561. It holds 3 reactions and 1 gene.
The model assigns no subsystems; reactions are grouped by the KEGG pathway of their KEGG reaction, so a group may be only a fragment of its pathway. Arrows are two-way because the pipeline did not curate directions.

reaction | equation | compartment | EC | gene rule | PMID
D-Arginine:2-oxoglutarate aminotransferase | D-argininium(1+) + a 2-oxocarboxylate <-> 5-guanidino-2-oxopentanoate + a D-amino acid | intracellular | 2.6.1.21 | LMKG_00581 | -
D-Ornithine:2-oxoglutarate aminotransferase | D-ornithinium(1+) + a 2-oxocarboxylate <-> 5-amino-2-oxopentanoic acid zwitterion + a D-amino acid | intracellular | 2.6.1.21 | LMKG_00581 | -
D-Ornithine:oxygen oxidoreductase (deaminating) | NH4(+) + 5-amino-2-oxopentanoic acid zwitterion + hydrogen peroxide <-> D-ornithinium(1+) + H2O + dioxygen | intracellular | 1.4.3.3 | LMKG_00581 | -